AGORA2 Escherichia coli P0304816 15: Pentose phosphate pathway
Organism: Escherichia coli P0304816 15
28 reactions and 21 genes.

1. 5-dehydro-D-gluconate reductase (5DGLCNR), EC 1.1.1.69
   5-Dehydro-D-gluconate + proton + Nicotinamide adenine dinucleotide phosphate - reduced <-> D-gluconate + Nicotinamide adenine dinucleotide phosphate  (cytosol)

2. gluconokinase (GNK), EC 2.7.1.12
   ATP + D-gluconate -> 6-Phospho-D-gluconate + ADP + proton  (cytosol)
   Genes: ECP030481615_RS18695

3. 6-phosphogluconate dehydratase (EDD), EC 4.2.1.12
   6-Phospho-D-gluconate -> 2-Dehydro-3-deoxy-D-gluconate 6-phosphate + Water  (cytosol)
   Genes: 1116191.3.2000_2.peg

4. 2-dehydro-3-deoxy-phosphogluconate aldolase (EDA), EC 4.1.2.14
   2-Dehydro-3-deoxy-D-gluconate 6-phosphate -> Glyceraldehyde 3-phosphate + Pyruvate  (cytosol)

5. 2-Deoxy-D-ribose-5-phosphate acetaldehyde-lyase (DRPAr), EC 4.1.2.4
   2-deoxy-D-ribose 5-phosphate(2-) <-> Acetaldehyde + Glyceraldehyde 3-phosphate  (cytosol)
   Genes: ECP030481615_RS24205

6. Transaldolase (TALA), EC 2.2.1.2
   Glyceraldehyde 3-phosphate + Sedoheptulose 7-phosphate <-> D-Erythrose 4-phosphate + D-Fructose 6-phosphate  (cytosol)
   Genes: 1116191.3.2616_41.peg or 1116191.3.4796_41.peg

7. Sedoheptulose 1,7-bisphosphate D-glyceraldehyde-3-phosphate-lyase (FBA3), EC 4.1.2.13
   Sedoheptulose 1,7-bisphosphate <-> Dihydroxyacetone phosphate + D-Erythrose 4-phosphate  (cytosol)
   Genes: ECP030481615_RS15905 or ECP030481615_RS11330

8. Transketolase (TKT2), EC 2.2.1.1
   D-Erythrose 4-phosphate + D-xylulose 5-phosphate(2-) <-> D-Fructose 6-phosphate + Glyceraldehyde 3-phosphate  (cytosol)
   Genes: 1116191.3.2617_42.peg or 1116191.3.3150_42.peg

9. Transketolase (TKT1), EC 2.2.1.1
   alpha-D-Ribose 5-phosphate + D-xylulose 5-phosphate(2-) <-> Glyceraldehyde 3-phosphate + Sedoheptulose 7-phosphate  (cytosol)
   Genes: 1116191.3.2617_42.peg or 1116191.3.3150_42.peg

10. ATPSedoheptulose 7-phosphate 1-phosphotransferase (PFK_3), EC 2.7.1.11
   ATP + Sedoheptulose 7-phosphate -> ADP + proton + Sedoheptulose 1,7-bisphosphate  (cytosol)
   Genes: ECP030481615_RS21295

11. Phosphogluconate Dehydrogenase (GND), EC 1.1.1.351, 1.1.1.44
   6-Phospho-D-gluconate + Nicotinamide adenine dinucleotide phosphate -> Carbon dioxide + Nicotinamide adenine dinucleotide phosphate - reduced + D-ribulose 5-phosphate(2-)  (cytosol)
   Genes: 1116191.3.2167_18.peg

12. Ribulose 5-Phosphate 3-Epimerase (RPE), EC 5.1.3.1
   D-ribulose 5-phosphate(2-) <-> D-xylulose 5-phosphate(2-)  (cytosol)
   Genes: ECP030481615_RS18420

13. Ribose-5-Phosphate Isomerase (RPI), EC 5.3.1.6
   alpha-D-Ribose 5-phosphate <-> D-ribulose 5-phosphate(2-)  (cytosol)
   Genes: 1116191.3.4385_40.peg

14. Deoxyribokinase (DRBK), EC 2.7.1.15
   ATP + 2-deoxy-D-ribose -> 2-deoxy-D-ribose 5-phosphate(2-) + ADP + proton  (cytosol)
   Genes: ECP030481615_RS20415

15. 2-Deoxy-D-Ribose 1-Phosphate 1, 5-Phosphomutase Ec:5.4.2.7 (r0570)
   2-Deoxy-D-ribose 1-phosphate <-> 2-deoxy-D-ribose 5-phosphate(2-)  (cytosol)
   Genes: ECP030481615_RS24215

16. beta-D-Glucose-6-phosphateNADP+ 1-oxoreductase (G6PBDH), EC 1.1.1.49
   beta-D-glucose 6-phosphate + Nicotinamide adenine dinucleotide phosphate <-> 6-phospho-D-glucono-1,5-lactone + proton + Nicotinamide adenine dinucleotide phosphate - reduced  (cytosol)
   Genes: 1116191.3.2001_46.peg

17. 6-Phosphogluconolactonase (PGL), EC 3.1.1.31
   6-phospho-D-glucono-1,5-lactone + Water -> 6-Phospho-D-gluconate + proton  (cytosol)
   Genes: 1116191.3.2542_32.peg

18. glucose 6-phosphate dehydrogenase (G6PDH2)
   D-Glucose 6-phosphate + Nicotinamide adenine dinucleotide phosphate -> 6-phospho-D-glucono-1,5-lactone + proton + Nicotinamide adenine dinucleotide phosphate - reduced  (cytosol)
   Genes: 1116191.3.2001_46.peg

19. Glucose dehydrogenase (ubiquinone-8 as acceptor), periplasmatic (GLCDepp)
   D-glucose [periplasm] + Water [periplasm] + Ubiquinone-8 [cytosol] -> D-gluconate [periplasm] + proton [periplasm] + Ubiquinol-8 [cytosol]

20. beta-D-Glucose:quinone 1-oxoreductase (menaquinone) (GNOXmq)
   beta D-glucose + Menaquinone 8 <-> Gluconolactone + Menaquinol 8  (cytosol)
   Genes: 1116191.3.88_17.peg

21. beta-D-Glucose:quinone 1-oxoreductase (ubiquinone), irreversible (GNOXuqi)
   beta D-glucose + Ubiquinone-8 -> Gluconolactone + Ubiquinol-8  (cytosol)
   Genes: 1116191.3.88_17.peg

22. L-idonate 5-dehydrogenase (IDOND), EC 1.1.1.264
   5-Dehydro-D-gluconate + proton + Nicotinamide adenine dinucleotide - reduced <-> L-Idonate + Nicotinamide adenine dinucleotide  (cytosol)

23. Phosphopentomutase (PPM), EC 5.4.2.-, 5.4.2.2, 5.4.2.7
   alpha-D-Ribose 1-phosphate <-> alpha-D-Ribose 5-phosphate  (cytosol)
   Genes: ECP030481615_RS24215

24. Phosphoribosylpyrophosphate Synthetase (PRPPS), EC 2.7.6.1
   ATP + alpha-D-Ribose 5-phosphate <-> AMP + proton + 5-Phospho-alpha-D-ribose 1-diphosphate  (cytosol)
   Genes: ECP030481615_RS06835

25. Ribokinase (RBK), EC 2.7.1.15
   ATP + D-ribose -> ADP + proton + alpha-D-Ribose 5-phosphate  (cytosol)
   Genes: ECP030481615_RS20415

26. D-Ribulokinase (RBK_D), EC 2.7.1.47
   ATP + D-ribulose -> ADP + proton + D-ribulose 5-phosphate(2-)  (cytosol)
   Genes: ECP030481615_RS00130

27. L-ribulokinase (L-ribulose) (RBK_L1), EC 2.7.1.16
   ATP + L-Ribulose -> ADP + proton + L-Ribulose 5-phosphate  (cytosol)
   Genes: ECP030481615_RS00130

28. Xylulokinase (XYLK), EC 2.7.1.17
   ATP + D-xylulose -> ADP + proton + D-xylulose 5-phosphate(2-)  (cytosol)
   Genes: ECP030481615_RS19390